One subsystem of AGORA2 Helicobacter pylori NQ315, a genome-scale metabolic model of Helicobacter pylori NQ315, version 2.01: 11 reactions and 6 genes.
Reactions are grouped by the subsystem they have in other AGORA2 strains.

1. adenylsuccinate lyase, EC 4.3.2.2
   N6-(1,2-Dicarboxyethyl)-AMP ⇌ AMP + Fumarate  (cytoplasm)
   Genes: HPNQ315_RS04760 or WP_000893807.1 or HPNQ315_RS04760 or WP_000893807.1

2. adenylosuccinate lyase, EC 4.3.2.2
   (S)-2-[5-Amino-1-(5-phospho-D-ribosyl)imidazole-4-carboxamido]succinate ⇌ 5-Amino-1-(5-Phospho-D-ribosyl)imidazole-4-carboxamide + Fumarate  (cytoplasm)
   Genes: WP_000893807.1 or HPNQ315_RS04760 or HPNQ315_RS04760 or WP_000893807.1

3. Phosphoribosylaminoimidazolecarboxamide Formyltransferase, EC 2.1.2.3
   10-Formyltetrahydrofolate + 5-Amino-1-(5-Phospho-D-ribosyl)imidazole-4-carboxamide ⇌ 5-Formamido-1-(5-phospho-D-ribosyl)imidazole-4-carboxamide + 5,6,7,8-Tetrahydrofolate  (cytoplasm)

4. IMP Cyclohydrolase, EC 2.1.2.3, 3.5.4.10
   Water + IMP ⇌ 5-Formamido-1-(5-phospho-D-ribosyl)imidazole-4-carboxamide  (cytoplasm)

5. Glutamine Phosphoribosyldiphosphate Amidotransferase, EC 2.4.2.14
   L-glutamine + Water + 5-Phospho-alpha-D-ribose 1-diphosphate → L-glutamate + Diphosphate + 5-Phospho-beta-D-ribosylamine  (cytoplasm)
   Genes: HPNQ315_RS05605 or WP_000651792.1

6. phosphoribosylglycinamide synthetase, EC 6.3.4.13
   ATP + Glycine + 5-Phospho-beta-D-ribosylamine → ADP + N1-(5-Phospho-D-ribosyl)glycinamide + proton + hydrogenphosphate  (cytoplasm)
   Genes: 981212.3.376.peg

7. phosphoribosylglycinamide formyltransferase, irreversible, EC 2.1.2.2
   10-Formyltetrahydrofolate + N1-(5-Phospho-D-ribosyl)glycinamide → N2-Formyl-N1-(5-phospho-D-ribosyl)glycinamide + proton + 5,6,7,8-Tetrahydrofolate  (cytoplasm)

8. Phosphoribosylformylglycinamidine Synthase, EC 6.3.5.3
   ATP + N2-Formyl-N1-(5-phospho-D-ribosyl)glycinamide + L-glutamine + Water → ADP + 2-(Formamido)-N1-(5-phospho-D-ribosyl)acetamidine + L-glutamate + proton + hydrogenphosphate  (cytoplasm)

9. phosphoribosylaminoimidazole synthase, EC 6.3.3.1
   ATP + 2-(Formamido)-N1-(5-phospho-D-ribosyl)acetamidine → ADP + 5-amino-1-(5-phospho-D-ribosyl)imidazole + 2 proton + hydrogenphosphate  (cytoplasm)
   Genes: 981212.3.906_11.peg

10. Phosphoribosylaminoimidazole carboxylase, EC 4.1.1.21
   5-amino-1-(5-phospho-D-ribosyl)imidazole + ATP + Bicarbonate → 5-amino-1-(5-phospho-D-ribosyl)imidazole-4-carboxylate + ADP + proton + hydrogenphosphate  (cytoplasm)

11. phosphoribosylaminoimidazolesuccinocarboxamide synthase, EC 6.3.2.6
   5-amino-1-(5-phospho-D-ribosyl)imidazole-4-carboxylate + L-aspartate + ATP → (S)-2-[5-Amino-1-(5-phospho-D-ribosyl)imidazole-4-carboxamido]succinate + ADP + proton + hydrogenphosphate  (cytoplasm)

Subsystem: Purine synthesis